# Bacterial chemotaxis - Halobacterium sp. GSL-19
KEGG pathway hags02030
Organism: Halobacterium sp. GSL-19 (Prokaryotes > Archaea > Methanobacteriota > Halobacterium)
The steps and any description are KEGG's general ones. This genome's genes are matched to them by orthology.
Class: Cellular Processes > Cell motility

Chemotaxis is the process by which cells sense chemical gradients in their environment and then move towards more favorable conditions. In chemotaxis, events at the receptors control autophosphorylation of the CheA histidine kinase, and the phosphohistidine is the substrate for the response regulator CheY, which catalyzes the transfer of the phosphoryl group to a conserved aspartate. The resulting CheY-P can interact with the switch mechanism in the motor. This interaction causes a change in behavior, such as in direction or speed of rotation of flagella.

Interactions and regulation (reference wiring, genes placed by orthology):
Key: -> activation, -| inhibition, => induced expression, =| repressed expression, --- binding, -+- dissociation, ..> indirect effect, -/- lost interaction, ... state change.
JT689_05235 [cheA] -> JT689_05245 [cheY]; JT689_05240 [cheB] (phosphorylation)
JT689_05240 [cheB] -> JT689_02805 [mcp] group (JT689_02805 [mcp], JT689_03850 [mcp], JT689_04535 [mcp], JT689_04585 [mcp], JT689_04605 [mcp], JT689_05175 [mcp], JT689_07010 [mcp], JT689_07515 [mcp], JT689_08030 [mcp], JT689_08425 [mcp], JT689_08430 [mcp], JT689_08450 [mcp], JT689_08815 [mcp]) (demethylation, inhibition)
JT689_02805 [mcp] group -> the complex of JT689_05120 [cheW]/JT689_05250 [cheW] + JT689_05235 [cheA]
JT689_05245 [cheY] -+- JT689_05225 [cheC]/JT689_05230 [cheC]/JT689_07830 [cheC]
JT689_05225 [cheC]/JT689_05230 [cheC]/JT689_07830 [cheC] --- JT689_05220 [cheD]
JT689_05220 [cheD] -> JT689_02805 [mcp] group
JT689_05215 [cheR] -> JT689_02805 [mcp] group (methylation, inhibition)

Genes:
JT689_02805: HAMP domain-containing protein [K03406]
JT689_03850: HAMP domain-containing protein [K03406]
JT689_04535: methyl-accepting chemotaxis protein [K03406]
JT689_04585: methyl-accepting chemotaxis protein [K03406]
JT689_04605: HAMP domain-containing protein [K03406]
JT689_05175: methyl-accepting chemotaxis protein [K03406]
JT689_07010: methyl-accepting chemotaxis protein [K03406]
JT689_07515: methyl-accepting chemotaxis protein [K03406]
JT689_08030: HAMP domain-containing protein [K03406]
JT689_08425: methyl-accepting chemotaxis protein [K03406]
JT689_08430: methyl-accepting chemotaxis protein [K03406]
JT689_08450: HAMP domain-containing protein [K03406]
JT689_08815: HAMP domain-containing protein [K03406]
JT689_05235: chemotaxis protein CheA [K03407; EC 2.7.13.3]
JT689_05120: purine-binding chemotaxis protein CheW [K03408]
JT689_05250: purine-binding chemotaxis protein CheW [K03408]
JT689_05245: response regulator [K03413]
JT689_05225: chemotaxis protein CheC [K03410]
JT689_05230: chemotaxis protein CheC [K03410]
JT689_07830: chemotaxis protein CheC [K03410]
JT689_05240: chemotaxis protein CheB [K03412; EC 3.1.1.61, 3.5.1.44]
JT689_05220: chemotaxis protein CheD [K03411; EC 3.5.1.44]
JT689_05215: protein-glutamate O-methyltransferase CheR [K00575; EC 2.1.1.80]
